AGORA2 Arcobacter butzleri RM4018: Heme synthesis
Organism: Arcobacter butzleri RM4018
8 reactions and 7 genes.

- Fe2+ + Protoporphyrin → 2 H+ + Protoheme in the cytosol. Ferrochelatase, Cytosol, encoded by g.1095.peg.1586.
- L-Glutamate 1-semialdehyde ⇌ 5-Amino-4-oxopentanoate in the cytosol. glutamate-1-semialdehyde aminotransferase (EC 5.4.3.8), encoded by g.1095.peg.2058.
- 2 5-Amino-4-oxopentanoate → 2 H2O + H+ + Porphobilinogen in the cytosol. Porphobilinogen Synthase (EC 4.2.1.24), encoded by g.1095.peg.430.
- H2O + 4 Porphobilinogen → Hydroxymethylbilane + 4 Ammonium in the cytosol. Hydroxymethylbilane Synthase (EC 2.5.1.61, 4.3.1.8), encoded by g.1095.peg.1706.
- Hydroxymethylbilane → H2O + Uroporphyrinogen III in the cytosol. Uroporphyrinogen-Iii Synthase (EC 4.2.1.75), encoded by g.1095.peg.16.
- 4 H+ + Uroporphyrinogen III → 4 CO2 + Coproporphyrinogen III in the cytosol. Uroporphyrinogen Decarboxylase (Uroporphyrinogen Iii) (EC 4.1.1.37), encoded by g.1095.peg.727.
- Coproporphyrinogen III + 2 H+ + O2 → 2 CO2 + 2 H2O + Protoporphyrinogen IX in the cytosol. Coproporphyrinogen Oxidase (O2 Required) (EC 1.3.3.3), encoded by g.1095.peg.919.
- UroporphyrinogenI + 4 H+ → 4 CO2 + Coproporphyrinogen I in the cytosol. uroporphyrinogen decarboxylase (uroporphyrinogen I) (EC 4.1.1.37), encoded by g.1095.peg.727.